GCA_000020225.1 (dienerlab/2026_strain_course): thioredoxin pathway
Organism: an organism or community that the file does not name
3 reactions and 1 gene.

1. NADPH:oxidized-thioredoxin oxidoreductase (rxn05289_c0), EC 1.8.1.9
   H+ + NADPH + trdox -> NADP + trdrd  (cytosol)
   Genes: CP001071_1_1271

2. L-cysteine,glutathione:NADP+ oxidoreductase (disulfide-forming) (rxn05910_c0), EC 1.8.1.9
   NADPH + S-Glutathionyl-L-cysteine -> NADP + L-Cysteine + GSH  (cytosol)
   Genes: CP001071_1_1271

3. methaneselenol:NADP+ oxidoreductase (rxn16213_c0), EC 1.8.1.9
   2 H+ + 2 NADPH + Methylselenic acid -> 2 H2O + 2 NADP + Methaneselenol  (cytosol)
   Genes: CP001071_1_1271